One subsystem of 400673.7 (emmamglass/PATHGENN), a genome-scale metabolic model of Legionella pneumophila str. Corby: 8 reactions and 20 genes.
The model file names no subsystems; reactions are grouped by the subsystem or pathway that their identifiers have in BiGG, VMH, KEGG or MetaCyc, so a group may be only a fragment of its pathway.
Identifiers like lpn:lpg0117 are KEGG genes, often of other species, which seem to stand in for this genome's matching genes.

1. Aminomethyltransferase, EC 1.4.4.2, 1.8.1.4, 2.1.2.10
   NAD + Glycine + Tetrahydrofolate <=> 5-10-Methylenetetrahydrofolate + NADH + CO2 + NH3  (cytosol)
   Genes: lpn:lpg0117 or crs:FQB35_02735 or lpc:LPC_0136 or lph:LPV_0133 or lpc:LPC_0134 or lpn:lpg1502 or lpc:LPC_0921

2. 2-Keto-4-Hydroxyglutaric Aldolase, EC 4.1.3.16, 4.1.3.42
   4-Hydroxy-2-oxoglutarate <=> Glyoxalate + Pyruvate  (cytosol)
   Genes: lph:LPV_1076 or lpc:LPC_2923

3. Phosphoglycolate Phosphatase, Glyoxysomal, EC 3.1.3.18
   2-Phosphoglycolate + H2O => Phosphate + Glycolate  (cytosol)
   Genes: lpn:lpg2294

4. (S)-2-Hydroxy-Acid Oxidase, EC 1.1.3.15
   O2 + Glycolate => H2O2 + Glyoxalate  (cytosol)
   Genes: nfn:NFRAN_1443

5. Nad+ Oxidoreductase, EC 1.17.1.9, 1.2.1.2
   Formate + NAD => NADH + CO2  (cytosol)
   Genes: lok:Loa_02721 or ecog:FIV45_14100 or lpc:LPC_0360

6. CAT, EC 1.11.1.21, 1.11.1.6
   2 H2O2 => 2 H2O + O2  (cytosol)
   Genes: rsa:RSal33209_0845

7. (R)-3-Hydroxybutanoyl-CoA:NADP+ oxidoreductase, EC 1.1.1.36
   (R)-3-Hydroxybutanoyl-CoA + NADP <=> NADPH + H+ + Acetoacetyl-CoA  (cytosol)
   Genes: lpc:LPC_2738 or lpu:LPE509_02125 or lpo:LPO_0632 or lpc:LPC_2098

8. (2S)-ethylmalonyl-CoA epimerase, EC 5.1.99.1
   Ethylmalonyl-CoA <=> (2R)-ethylmalonyl-CoA  (cytosol)
   Genes: dgi:Desgi_1958

Genes: lpn:lpg0117, crs:FQB35_02735, lpc:LPC_0136, lph:LPV_0133, lpc:LPC_0134, lpn:lpg1502, lpc:LPC_0921, lph:LPV_1076, lpc:LPC_2923, lpn:lpg2294, lok:Loa_02721, ecog:FIV45_14100, lpc:LPC_0360, rsa:RSal33209_0845, lpc:LPC_2738, lpu:LPE509_02125, lpo:LPO_0632, lpc:LPC_2098, dgi:Desgi_1958, nfn:NFRAN_1443

Subsystem: Glyoxylate and dicarboxylate metabolism